One subsystem of Klebsiella_oxytoca_Metacyc (JunGeng/Microbiota-D3), a genome-scale metabolic model of Klebsiella oxytoca: 4 reactions and 3 genes.

1. 2,5-didehydrogluconate reductase (2-keto-L-gulonate forming);2,5-diketo-D-gluconate reductase, EC 1.1.1.346
   2,5-didehydro-D-gluconate + NADPH + H+ -> 2-keto-L-gulonate + NADP+  (system)
   Genes: WP_014837458.1 or WP_025105927.1
   Evidence: PMID 3597405, 10427017, 9618487

2. 2-keto-L-gulonate reductase
   2-keto-L-gulonate + NADPH + H+ -> L-idonate + NADP+  (system)
   Genes: WP_009652700.1
   Evidence: PMID 10427017

3. 2-keto-D-gluconate reductase, EC 1.1.1.215
   2-keto-D-gluconate + NADPH + H+ -> D-gluconate + NADP+  (system)
   Genes: WP_009652700.1

4. 2,5-diketo-D-gluconate reductase
   2,5-didehydro-D-gluconate + NADPH + H+ -> 5-dehydro-D-gluconate + NADP+  (system)
   Genes: WP_009652700.1

Subsystem: ketogluconate metabolism